A KEGG organism pathway
Organism: Plectropomus leopardus (leopard coralgrouper) (Eukaryotes > Animals > Fishes > other Teleostei)
Derived from the reference map by orthology, which does not show that the pathway is active here.

Reaction sequence 1
1) UDP-N-acetyl-alpha-D-glucosamine => N-Acetyl-D-mannosamine. UDP-N-acetyl-alpha-D-glucosamine + H2O <=> N-Acetyl-D-mannosamine + UDP (R00414, EC 3.2.1.183). Catalysed by bifunctional UDP-N-acetylglucosamine 2-epimerase / N-acetylmannosamine kinase: gne (121941973).
2) N-Acetyl-D-mannosamine => N-Acetyl-D-mannosamine 6-phosphate. ATP + N-Acetyl-D-mannosamine <=> ADP + N-Acetyl-D-mannosamine 6-phosphate (R02705, EC 2.7.1.60). Catalysed by bifunctional UDP-N-acetylglucosamine 2-epimerase / N-acetylmannosamine kinase: gne.
3) N-Acetyl-D-mannosamine 6-phosphate => N-Acetylneuraminate 9-phosphate. N-Acetylneuraminate 9-phosphate + Orthophosphate <=> N-Acetyl-D-mannosamine 6-phosphate + Phosphoenolpyruvate + H2O (R04435, EC 2.5.1.56, 2.5.1.57). Catalysed by sialic acid synthase: nansa (121942582).
4) N-Acetylneuraminate 9-phosphate => N-Acetylneuraminate. N-Acetylneuraminate 9-phosphate + H2O <=> N-Acetylneuraminate + Orthophosphate (R01805, EC 3.1.3.29). Catalysed by N-acylneuraminate-9-phosphatase: nanp (121954662).
5) N-Acetylneuraminate <=> CMP-N-acetylneuraminate. CTP + N-Acetylneuraminate <=> Diphosphate + CMP-N-acetylneuraminate (R01117, EC 2.7.7.43). Catalysed by N-acylneuraminate/3-deoxy-D-glycero-D-galacto-nononate cytidylyltransferase: 121962198, 121966280.
6) CMP-N-acetylneuraminate <=> CMP-N-glycoloylneuraminate. CMP-N-acetylneuraminate + 2 Ferrocytochrome b5 + Oxygen + 2 H+ <=> CMP-N-glycoloylneuraminate + 2 Ferricytochrome b5 + H2O (R01115, EC 1.14.18.2). Catalysed by CMP-N-acetylneuraminate monooxygenase: cmah (121961711).

Reaction sequence 2
1) D-Fructose 6-phosphate => D-Glucosamine 6-phosphate. L-Glutamine + D-Fructose 6-phosphate <=> L-Glutamate + D-Glucosamine 6-phosphate (R00768, EC 2.6.1.16). Catalysed by glutamine---fructose-6-phosphate transaminase (isomerizing): 121944283, gfpt2 (121948163).
2) D-Glucosamine 6-phosphate => N-Acetyl-D-glucosamine 6-phosphate. Acetyl-CoA + D-Glucosamine 6-phosphate <=> CoA + N-Acetyl-D-glucosamine 6-phosphate (R02058, EC 2.3.1.4). Catalysed by glucosamine-phosphate N-acetyltransferase: gnpnat1 (121959950).
3) N-Acetyl-D-glucosamine 6-phosphate <=> N-Acetyl-alpha-D-glucosamine 1-phosphate (R08193, EC 5.4.2.3). Catalysed by phosphoacetylglucosamine mutase: pgm3 (121955758).
4) N-Acetyl-alpha-D-glucosamine 1-phosphate => UDP-N-acetyl-alpha-D-glucosamine. UTP + N-Acetyl-alpha-D-glucosamine 1-phosphate <=> Diphosphate + UDP-N-acetyl-alpha-D-glucosamine (R00416, EC 2.7.7.23). Catalysed by UDP-N-acetylglucosamine/UDP-N-acetylgalactosamine diphosphorylase: uap1 (121941142), uap1l1 (121959751).

Reaction sequence 3
1) alpha-D-Glucose => alpha-D-Glucose 6-phosphate. ATP + alpha-D-Glucose <=> ADP + alpha-D-Glucose 6-phosphate (R01786, EC 2.7.1.1, 2.7.1.2). Catalysed by hexokinase: 121942360, hk2 (121944859), 121952734, 121953002, hk1 (121953086); glucokinase: gck (121944522).
2) alpha-D-Glucose 6-phosphate => D-Glucose 1-phosphate. D-Glucose 1-phosphate <=> alpha-D-Glucose 6-phosphate (R00959, EC 5.4.2.2). Catalysed by phosphoglucomutase: pgm1 (121941306), 121951630; phosphoglucomutase / phosphopentomutase: pgm2 (121941965).
3) D-Glucose 1-phosphate => UDP-glucose. UTP + D-Glucose 1-phosphate <=> Diphosphate + UDP-glucose (R00289, EC 2.7.7.9). Catalysed by UTP--glucose-1-phosphate uridylyltransferase: 121938123, ugp2b (121954464).

Reaction sequence 4
1) D-Mannose => D-Mannose 6-phosphate. ATP + D-Mannose <=> ADP + D-Mannose 6-phosphate (R01326, EC 2.7.1.1). Catalysed by hexokinase: 121942360, hk2, 121952734, 121953002, hk1.
2) D-Mannose 6-phosphate <=> D-Mannose 1-phosphate (R01818, EC 5.4.2.8). Catalysed by phosphomannomutase: pmm2 (121941531), pmm1 (121957184).
3) D-Mannose 1-phosphate => GDP-mannose. GTP + D-Mannose 1-phosphate <=> Diphosphate + GDP-mannose (R00885, EC 2.7.7.13). Catalysed by mannose-1-phosphate guanylyltransferase: gmppaa (121949396), gmppb (121960303).

Reaction sequence 5
1) alpha-D-Galactose => alpha-D-Galactose 1-phosphate. ATP + alpha-D-Galactose <=> ADP + alpha-D-Galactose 1-phosphate (R01092, EC 2.7.1.6). Catalysed by galactokinase: galk1 (121958951).
2) alpha-D-Galactose 1-phosphate => UDP-alpha-D-galactose. UDP-glucose + alpha-D-Galactose 1-phosphate <=> D-Glucose 1-phosphate + UDP-alpha-D-galactose (R00955, EC 2.7.7.12). Catalysed by UDPglucose--hexose-1-phosphate uridylyltransferase: galt (121960096).

Reaction sequence 6
1) GDP-mannose => GDP-4-dehydro-6-deoxy-D-mannose. GDP-mannose <=> GDP-4-dehydro-6-deoxy-D-mannose + H2O (R00888, EC 4.2.1.47). Catalysed by GDPmannose 4,6-dehydratase: gmds (121961989).
2) GDP-4-dehydro-6-deoxy-D-mannose => GDP-L-fucose. GDP-L-fucose + NADP+ <=> GDP-4-dehydro-6-deoxy-D-mannose + NADPH + H+ (R05692, EC 1.1.1.271). Catalysed by GDP-L-fucose synthase: 121940054, 121956450.

Reaction sequence 7 (genes listed for only part of it)
1) UDP-glucose => UDP-glucuronate. UDP-glucose + H2O + 2 NAD+ <=> UDP-glucuronate + 2 NADH + 2 H+ (R00286, EC 1.1.1.22). Catalysed by UDPglucose 6-dehydrogenase: ugdh (121942153).
2) UDP-glucuronate => UDP-D-xylose. UDP-glucuronate <=> UDP-D-xylose + CO2 (R01384, EC 4.1.1.35). Catalysed by UDP-glucuronate decarboxylase: uxs1 (121948840).
3) UDP-D-xylose <=> UDP-L-arabinose. Reaction R01473. No gene is listed for this step.

Reaction sequence 8 (genes listed for only part of it)
1) myo-Inositol => D-Glucuronate. myo-Inositol + Oxygen <=> D-Glucuronate + H2O (R01184, EC 1.13.99.1). Catalysed by inositol oxygenase: miox (121950064).
2) D-Glucuronate => D-Glucuronate 1-phosphate. ATP + D-Glucuronate <=> ADP + D-Glucuronate 1-phosphate (R01476, EC 2.7.1.43). Catalysed by glucuronokinase: gkup (121943491).
3) D-Glucuronate 1-phosphate => UDP-glucuronate. Reaction R01381. No gene is listed for this step.

Further reactions
  dTDP-glucose => dTDP-4-oxo-6-deoxy-D-glucose. dTDP-glucose <=> dTDP-4-oxo-6-deoxy-D-glucose + H2O (R06513, EC 4.2.1.46). Catalysed by dTDP-glucose 4,6-dehydratase: tgds (121962970).
  D-Fructose 6-phosphate <=> D-Mannose 6-phosphate. D-Mannose 6-phosphate <=> D-Fructose 6-phosphate (R00772, EC 5.3.1.8). Catalysed by mannose-6-phosphate isomerase: mpi (121950217), 121959030.
  N-Acetyl-alpha-D-galactosamine 1-phosphate => UDP-N-acetyl-D-galactosamine. UTP + N-Acetyl-alpha-D-galactosamine 1-phosphate <=> Diphosphate + UDP-N-acetyl-D-galactosamine (R10183, EC 2.7.7.83). Catalysed by UDP-N-acetylglucosamine/UDP-N-acetylgalactosamine diphosphorylase: uap1, uap1l1.
  D-Mannose 6-phosphate => 3-Deoxy-D-glycero-D-galacto-non-2-ulopyranosonate 9-phosphate. Phosphoenolpyruvate + D-Mannose 6-phosphate + H2O <=> 3-Deoxy-D-glycero-D-galacto-non-2-ulopyranosonate 9-phosphate + Orthophosphate (R11439, EC 2.5.1.132). Catalysed by sialic acid synthase: nansa.
  3-Deoxy-D-glycero-D-galacto-non-2-ulopyranosonate => CMP-3-deoxy-D-glycero-D-galacto-non-2-ulopyranosonate. CTP + 3-Deoxy-D-glycero-D-galacto-non-2-ulopyranosonate <=> Diphosphate + CMP-3-deoxy-D-glycero-D-galacto-non-2-ulopyranosonate (R11441, EC 2.7.7.92). Catalysed by N-acylneuraminate/3-deoxy-D-glycero-D-galacto-nononate cytidylyltransferase: 121962198, 121966280.
  N-Acetyl-D-glucosamine => N-Acetyl-D-glucosamine 6-phosphate. ATP + N-Acetyl-D-glucosamine <=> ADP + N-Acetyl-D-glucosamine 6-phosphate (R01201, EC 2.7.1.59). Catalysed by N-acetylglucosamine kinase: nagk (121962411).
  UDP-glucose <=> UDP-alpha-D-galactose (R00291, EC 5.1.3.2). Catalysed by UDP-glucose 4-epimerase: gale (121953411).
  alpha-D-Glucose 6-phosphate <=> D-Fructose 6-phosphate (R13199, EC 5.3.1.9). Catalysed by glucose-6-phosphate isomerase: gpib (121942891), gpia (121966093).
  D-Fructose => D-Fructose 6-phosphate. ATP + D-Fructose <=> ADP + D-Fructose 6-phosphate (R00760, EC 2.7.1.1). Catalysed by hexokinase: 121942360, hk2, 121952734, 121953002, hk1.
  D-Glucosamine => D-Glucosamine 6-phosphate. ATP + D-Glucosamine <=> ADP + D-Glucosamine 6-phosphate (R01961, EC 2.7.1.1). Catalysed by hexokinase: 121942360, hk2, 121952734, 121953002, hk1.
  N-Acetyl-D-galactosamine => N-Acetyl-alpha-D-galactosamine 1-phosphate. N-Acetyl-D-galactosamine + ATP <=> N-Acetyl-alpha-D-galactosamine 1-phosphate + ADP (R08967, EC 2.7.1.157). Catalysed by N-acetylgalactosamine kinase: galk2 (121950267).

This pathway is Biosynthesis of nucleotide sugars - Plectropomus leopardus (leopard coralgrouper).
KEGG pathway plep01250
Class: Pathway map

Modules complete in this genome
  UDP-Glc biosynthesis, Glc => UDP-Glc (M00549)
  UDP-Gal biosynthesis, Gal => UDP-Gal (M00554)
  UDP-GlcNAc biosynthesis, eukaryotes, Fru-6P => UDP-GlcNAc (M00892)
  CMP-Neu5Ac/Neu5Gc biosynthesis, animals, UDP-GlcNAc => CMP-Neu5Ac => CMP-Neu5Gc (M00955)
  GDP-L-Fuc biosynthesis, GDP-Man => GDP-L-Fuc (M01016)
  UDP-GlcNAc biosynthesis, GlcNAc => UDP-GlcNAc (M01003)
  GDP-Man biosynthesis, Man => GDP-Man (M01015)
  GDP-Man biosynthesis, Fru-6P => GDP-Man (M01000)
